One subsystem of communityA_1297617_3_modelXA_525362_3_model (LuisSoares/MMinte), a genome-scale metabolic model of Intestinimonas butyriciproducens: 352 reactions and 188 genes (part 2 of 2).
The model file names no subsystems; reactions are grouped by the subsystem or pathway that their identifiers have in BiGG, VMH, KEGG or MetaCyc, so a group may be only a fragment of its pathway.

164. EX Co2
   Co2 [extracellular_0] ⇌ Co2+ [compartment u]

165. EX L Methionine S oxide
   L Methionine S oxide [extracellular_0] ⇌ L-Methionine S-oxide [compartment u]

166. EX L Methionine S oxide
   L Methionine S oxide [extracellular_0] ⇌ L-Methionine S-oxide [compartment u]

167. EX Ala Leu
   Ala Leu [extracellular_0] ⇌ Ala-Leu [compartment u]

168. EX Ala Leu
   Ala Leu [extracellular_0] ⇌ Ala-Leu [compartment u]

169. EX Aminoethanol
   Aminoethanol [extracellular_0] ⇌ Aminoethanol [compartment u]

170. EX gly asp L
   gly asp L [extracellular_0] ⇌ gly-asp-L [compartment u]

171. EX gly asp L
   gly asp L [extracellular_0] ⇌ gly-asp-L [compartment u]

172. EX gly pro L
   gly pro L [extracellular_0] ⇌ gly-pro-L [compartment u]

173. EX gly pro L
   gly pro L [extracellular_0] ⇌ gly-pro-L [compartment u]

174. EX Maltohexaose
   Maltohexaose [extracellular_0] ⇌ Maltohexaose [compartment u]

175. EX Maltohexaose
   Maltohexaose [extracellular_0] ⇌ Maltohexaose [compartment u]

176. EX Gly Leu
   Gly Leu [extracellular_0] ⇌ Gly-Leu [compartment u]

177. EX Gly Leu
   Gly Leu [extracellular_0] ⇌ Gly-Leu [compartment u]

178. EX BIOT
   BIOT [extracellular_0] ⇌ BIOT [compartment u]

179. EX BIOT
   BIOT [extracellular_0] ⇌ BIOT [compartment u]

180. EX O2
   O2 [extracellular_0] ⇌ O2 [compartment u]

181. EX Vitamin B12
   Vitamin B12 [extracellular_0] ⇌ Vitamin B12 [compartment u]

182. EX gly glu L
   gly glu L [extracellular_0] ⇌ gly-glu-L [compartment u]

183. EX gly glu L
   gly glu L [extracellular_0] ⇌ gly-glu-L [compartment u]

184. EX L Valine
   L Valine [extracellular_0] ⇌ L-Valine [compartment u]

185. EX L Valine
   L Valine [extracellular_0] ⇌ L-Valine [compartment u]

186. EX Ala Gln
   Ala Gln [extracellular_0] ⇌ Ala-Gln [compartment u]

187. EX Ala Gln
   Ala Gln [extracellular_0] ⇌ Ala-Gln [compartment u]

188. EX Uracil
   Uracil [extracellular_0] ⇌ Uracil [compartment u]

189. EX L Glutamine
   L Glutamine [extracellular_0] ⇌ L-Glutamine [compartment u]

190. EX L Glutamine
   L Glutamine [extracellular_0] ⇌ L-Glutamine [compartment u]

191. EX met L ala L
   met L ala L [extracellular_0] ⇌ met-L-ala-L [compartment u]

192. EX met L ala L
   met L ala L [extracellular_0] ⇌ met-L-ala-L [compartment u]

193. EX gly asn L
   gly asn L [extracellular_0] ⇌ gly-asn-L [compartment u]

194. EX gly asn L
   gly asn L [extracellular_0] ⇌ gly-asn-L [compartment u]

195. EX Ala His
   Ala His [extracellular_0] ⇌ Ala-His [compartment u]

196. EX Ala His
   Ala His [extracellular_0] ⇌ Ala-His [compartment u]

197. EX CO2
   CO2 [extracellular_0] ⇌ CO2 [compartment u]

198. EX D Glucose
   D Glucose [extracellular_0] ⇌ D-Glucose [compartment u]

199. EX D Glucose
   D Glucose [extracellular_0] ⇌ D-Glucose [compartment u]

200. EX Biomass
   Biomass [cytosol_0] ⇌ Biomass [compartment u]

201. EX Biomass
   Biomass [cytosol_0] ⇌ Biomass [compartment u]

202. EX Sulfate
   Sulfate [extracellular_0] ⇌ Sulfate [compartment u]

203. EX Sulfate
   Sulfate [extracellular_0] ⇌ Sulfate [compartment u]

204. EX Thiamine phosphate
   Thiamine phosphate [extracellular_0] ⇌ Thiamine phosphate [compartment u]

205. EX Thiamine phosphate
   Thiamine phosphate [extracellular_0] ⇌ Thiamine phosphate [compartment u]

206. EX Folate
   Folate [extracellular_0] ⇌ Folate [compartment u]

207. EX Folate
   Folate [extracellular_0] ⇌ Folate [compartment u]

208. EX Niacin
   Niacin [extracellular_0] ⇌ Niacin [compartment u]

209. EX H2S
   H2S [extracellular_0] ⇌ H2S [compartment u]

210. EX H2S
   H2S [extracellular_0] ⇌ H2S [compartment u]

211. EX Heme
   Heme [extracellular_0] ⇌ Heme [compartment u]

212. EX Heme
   Heme [extracellular_0] ⇌ Heme [compartment u]

213. EX Cl
   Cl [extracellular_0] ⇌ Cl- [compartment u]

214. EX Cl
   Cl [extracellular_0] ⇌ Cl- [compartment u]

215. EX PAN
   PAN [extracellular_0] ⇌ PAN [compartment u]

216. EX PAN
   PAN [extracellular_0] ⇌ PAN [compartment u]

217. EX Ca2
   Ca2 [extracellular_0] ⇌ Ca2+ [compartment u]

218. EX Ca2
   Ca2 [extracellular_0] ⇌ Ca2+ [compartment u]

219. EX Mn2
   Mn2 [extracellular_0] ⇌ Mn2+ [compartment u]

220. EX Mn2
   Mn2 [extracellular_0] ⇌ Mn2+ [compartment u]

221. L methionine R oxide transport via ABC system
   H2O [cytosol_0] + ATP [cytosol_0] + L methionine R oxide [extracellular_0] → ADP [cytosol_0] + Phosphate [cytosol_0] + H [cytosol_0] + L methionine R oxide [cytosol_0]
   Genes: ((fig|525362.3.peg.173) or (fig|525362.3.peg.107)) and ((fig|525362.3.peg.108) or (fig|525362.3.peg.171)) and unknown gene

222. Lead Pb2 ABC transporter
   H2O [cytosol_0] + ATP [cytosol_0] + Pb [cytosol_0] → ADP [cytosol_0] + Phosphate [cytosol_0] + H [cytosol_0] + Pb [extracellular_0]
   Genes: (fig|525362.3.peg.712) or (fig|525362.3.peg.580) or (fig|525362.3.peg.1896)

223. TRANS RXNBWI 115637cemaizeexpGLY
   Glycine [extracellular_0] + H [extracellular_0] ⇌ Glycine [cytosol_0] + H [cytosol_0]
   Genes: (fig|525362.3.peg.11) or (fig|525362.3.peg.1098) or (fig|525362.3.peg.1214) or (fig|525362.3.peg.144)

224. arsenobetaine transport in via proton symport
   H [extracellular_0] + ARSENOBETAINE [extracellular_0] ⇌ H [cytosol_0] + ARSENOBETAINE [cytosol_0]
   Genes: fig|525362.3.peg.43

225. oligopeptide transporting ATPase
   H2O [cytosol_0] + ATP [cytosol_0] + L alanylglycine [extracellular_0] → ADP [cytosol_0] + Phosphate [cytosol_0] + H [cytosol_0] + L alanylglycine [cytosol_0]
   Genes: ((fig|525362.3.peg.642) or (fig|525362.3.peg.225)) or ((fig|525362.3.peg.640) or (fig|525362.3.peg.223)) or ((fig|525362.3.peg.226) or (fig|525362.3.peg.641)) or ((fig|525362.3.peg.222) or (fig|525362.3.peg.1199) or (fig|525362.3.peg.638) or (fig|525362.3.peg.434) or (fig|525362.3.peg.627) or (fig|525362.3.peg.432) or (fig|525362.3.peg.1097))

226. Dipeptide transport via ABC system ala thr
   H2O [cytosol_0] + ATP [cytosol_0] + ala L Thr L [extracellular_0] → ADP [cytosol_0] + Phosphate [cytosol_0] + H [cytosol_0] + ala L Thr L [cytosol_0]
   Genes: ((fig|525362.3.peg.642) or (fig|525362.3.peg.225)) or ((fig|525362.3.peg.640) or (fig|525362.3.peg.223)) or ((fig|525362.3.peg.226) or (fig|525362.3.peg.641)) or ((fig|525362.3.peg.222) or (fig|525362.3.peg.1199) or (fig|525362.3.peg.638) or (fig|525362.3.peg.434) or (fig|525362.3.peg.627) or (fig|525362.3.peg.432) or (fig|525362.3.peg.1097))

227. Dipeptide transport via ABC system ala glu
   H2O [cytosol_0] + ATP [cytosol_0] + ala L glu L [extracellular_0] → ADP [cytosol_0] + Phosphate [cytosol_0] + H [cytosol_0] + ala L glu L [cytosol_0]
   Genes: ((fig|525362.3.peg.642) or (fig|525362.3.peg.225)) or ((fig|525362.3.peg.640) or (fig|525362.3.peg.223)) or ((fig|525362.3.peg.226) or (fig|525362.3.peg.641)) or ((fig|525362.3.peg.222) or (fig|525362.3.peg.1199) or (fig|525362.3.peg.638) or (fig|525362.3.peg.434) or (fig|525362.3.peg.627) or (fig|525362.3.peg.432) or (fig|525362.3.peg.1097))

228. salicin transport via PEP Pyr PTS
   Phosphoenolpyruvate [cytosol_0] + Salicin [extracellular_0] ⇌ Pyruvate [cytosol_0] + Salicin 6P [cytosol_0]
   Genes: unknown genes and ((fig|525362.3.peg.1788) or (fig|525362.3.peg.1789)) and unknown genes

229. D glucosamine transport via PEP Pyr PTS
   Phosphoenolpyruvate [cytosol_0] + GLUM [extracellular_0] ⇌ Pyruvate [cytosol_0] + D Glucosamine phosphate [cytosol_0]
   Genes: unknown gene and ((fig|525362.3.peg.1788) or (fig|525362.3.peg.1789))

230. D fructose transport via PEP Pyr PTS
   Phosphoenolpyruvate [cytosol_0] + D Fructose [extracellular_0] ⇌ Pyruvate [cytosol_0] + D fructose 1 phosphate [cytosol_0]
   Genes: unknown gene and ((fig|525362.3.peg.1788) or (fig|525362.3.peg.1789)) and (fig|525362.3.peg.521) and (fig|525362.3.peg.521) and (fig|525362.3.peg.521)

231. mannitol transport via PEP Pyr PTS
   Phosphoenolpyruvate [cytosol_0] + D Mannitol [extracellular_0] ⇌ Pyruvate [cytosol_0] + D mannitol 1 phosphate [cytosol_0]
   Genes: unknown genes and ((fig|525362.3.peg.1788) or (fig|525362.3.peg.1789)) and unknown genes

232. maltose transport via PEP Pyr PTS
   Phosphoenolpyruvate [cytosol_0] + Maltose [extracellular_0] ⇌ Pyruvate [cytosol_0] + maltose 6 phosphate [cytosol_0]
   Genes: unknown gene and ((fig|525362.3.peg.1788) or (fig|525362.3.peg.1789)) and (fig|525362.3.peg.368) and (fig|525362.3.peg.368)

233. sucrose transport via PEP Pyr PTS
   Phosphoenolpyruvate [cytosol_0] + Sucrose [extracellular_0] ⇌ Pyruvate [cytosol_0] + 6 Phosphosucrose [cytosol_0]
   Genes: unknown gene and ((fig|525362.3.peg.1788) or (fig|525362.3.peg.1789)) and (fig|525362.3.peg.358) and (fig|525362.3.peg.358)

234. Galactitol transport via PEP Pyr PTS
   Phosphoenolpyruvate [cytosol_0] + Dulcose [extracellular_0] ⇌ Pyruvate [cytosol_0] + Galactitol 1 phosphate [cytosol_0]
   Genes: unknown genes and ((fig|525362.3.peg.1788) or (fig|525362.3.peg.1789)) and unknown genes

235. N Acetyl D glucosamine transport via PEP Pyr PTS
   Phosphoenolpyruvate [cytosol_0] + N Acetyl D glucosamine [extracellular_0] ⇌ Pyruvate [cytosol_0] + N Acetyl D glucosamine 6 phosphate [cytosol_0]
   Genes: unknown genes and ((fig|525362.3.peg.1788) or (fig|525362.3.peg.1789)) and unknown gene

236. arbutin transport via PEP Pyr PTS
   Phosphoenolpyruvate [cytosol_0] + Ursin [extracellular_0] ⇌ Pyruvate [cytosol_0] + Arbutin 6P [cytosol_0]
   Genes: unknown genes and ((fig|525362.3.peg.1788) or (fig|525362.3.peg.1789)) and unknown genes

237. D sorbitol transport via PEP Pyr PTS periplasm
   Phosphoenolpyruvate [cytosol_0] + Sorbitol [extracellular_0] ⇌ Pyruvate [cytosol_0] + Sorbitol 6 phosphate [cytosol_0]
   Genes: unknown gene and ((fig|525362.3.peg.1788) or (fig|525362.3.peg.1789)) and unknown gene and (fig|525362.3.peg.1257) and unknown gene

238. D mannose transport via PEP Pyr PTS
   Phosphoenolpyruvate [cytosol_0] + D Mannose [extracellular_0] ⇌ Pyruvate [cytosol_0] + D mannose 6 phosphate [cytosol_0]
   Genes: (fig|525362.3.peg.426) or (unknown gene and ((fig|525362.3.peg.430) or (fig|525362.3.peg.428) or (fig|525362.3.peg.429)) and ((fig|525362.3.peg.1788) or (fig|525362.3.peg.1789)) and ((fig|525362.3.peg.1654) or (fig|525362.3.peg.427)) and ((fig|525362.3.peg.430) or (fig|525362.3.peg.1634) or (fig|525362.3.peg.428) or (fig|525362.3.peg.429) or (fig|525362.3.peg.1652)))

239. D glucose transport via PEP Pyr PTS
   D Glucose [extracellular_0] + Phosphoenolpyruvate [cytosol_0] ⇌ Pyruvate [cytosol_0] + D glucose 6 phosphate [cytosol_0]
   Genes: unknown genes and ((fig|525362.3.peg.1788) or (fig|525362.3.peg.1789)) and unknown gene) or ((fig|525362.3.peg.368) and (fig|525362.3.peg.368))

240. trehalose transport via PEP Pyr PTS
   Phosphoenolpyruvate [cytosol_0] + TRHL [extracellular_0] ⇌ Pyruvate [cytosol_0] + Trehalose 6 phosphate [cytosol_0]
   Genes: unknown genes and ((fig|525362.3.peg.1788) or (fig|525362.3.peg.1789)) and unknown gene

241. cellobiose transport via PEP Pyr PTS
   Phosphoenolpyruvate [cytosol_0] + CELB [extracellular_0] ⇌ Pyruvate [cytosol_0] + cellobiose 6 phoshate [cytosol_0]
   Genes: ((fig|525362.3.peg.673) and ((fig|525362.3.peg.761) or (fig|525362.3.peg.675))) or ((fig|525362.3.peg.762) or (fig|525362.3.peg.674))

242. Cadmium translocating P type ATPase
   H2O [cytosol_0] + ATP [cytosol_0] + Cd2 [cytosol_0] → ADP [cytosol_0] + Phosphate [cytosol_0] + H [cytosol_0] + Cd2 [extracellular_0]
   Genes: (fig|525362.3.peg.712) or (fig|525362.3.peg.580) or (fig|525362.3.peg.1896)

243. ATP phosphohydrolase glycerol 3 phosphate importing
   H2O [cytosol_0] + ATP [cytosol_0] + Glycerol 3 phosphate [extracellular_0] → ADP [cytosol_0] + Phosphate [cytosol_0] + H [cytosol_0] + Glycerol 3 phosphate [cytosol_0]
   Genes: (fig|525362.3.peg.166) or (fig|525362.3.peg.167) or (fig|525362.3.peg.168)

244. TRANS RXNBWI 115401cemaizeexpOH
   H2O [cytosol_0] → H2O [extracellular_0]
   Genes: unknown gene

245. nonpolar amino acid transporting ATPase
   H2O [cytosol_0] + ATP [cytosol_0] + L Leucine [extracellular_0] → ADP [cytosol_0] + Phosphate [cytosol_0] + H [cytosol_0] + L Leucine [cytosol_0]
   Genes: (fig|525362.3.peg.157) or ((fig|525362.3.peg.849) or (fig|525362.3.peg.161)) or (fig|525362.3.peg.159) or (fig|525362.3.peg.158) or (fig|525362.3.peg.160)

246. TRANS RXNBWI 115637cemaizeexpLEU
   H [extracellular_0] + L Leucine [extracellular_0] ⇌ H [cytosol_0] + L Leucine [cytosol_0]
   Genes: fig|525362.3.peg.139

247. oligopeptide transporting ATPase
   H2O [cytosol_0] + ATP [cytosol_0] + Cys Gly [extracellular_0] → ADP [cytosol_0] + Phosphate [cytosol_0] + H [cytosol_0] + Cys Gly [cytosol_0]
   Genes: ((fig|525362.3.peg.642) or (fig|525362.3.peg.225)) or ((fig|525362.3.peg.640) or (fig|525362.3.peg.223)) or ((fig|525362.3.peg.226) or (fig|525362.3.peg.641)) or ((fig|525362.3.peg.222) or (fig|525362.3.peg.1199) or (fig|525362.3.peg.638) or (fig|525362.3.peg.434) or (fig|525362.3.peg.627) or (fig|525362.3.peg.432) or (fig|525362.3.peg.1097))

248. TRANS RXN 173ce
   NH3 [extracellular_0] ⇌ NH3 [cytosol_0]
   Genes: fig|525362.3.peg.1275

249. iron II transport via ABC system
   H2O [cytosol_0] + ATP [cytosol_0] + Fe2 [extracellular_0] → ADP [cytosol_0] + Phosphate [cytosol_0] + H [cytosol_0] + Fe2 [cytosol_0]
   Genes: fig|525362.3.peg.1278

250. RXN0 1683cemaizeexpGLYCEROL
   Glycerol [cytosol_0] ⇌ Glycerol [extracellular_0]
   Genes: fig|525362.3.peg.374

251. EX Glycerol
   Glycerol [extracellular_0] ⇌ Glycerol [compartment u]

252. oligopeptide transporting ATPase
   H2O [cytosol_0] + ATP [cytosol_0] + Gly Met [extracellular_0] → ADP [cytosol_0] + Phosphate [cytosol_0] + H [cytosol_0] + Gly Met [cytosol_0]
   Genes: ((fig|525362.3.peg.642) or (fig|525362.3.peg.225)) or ((fig|525362.3.peg.640) or (fig|525362.3.peg.223)) or ((fig|525362.3.peg.226) or (fig|525362.3.peg.641)) or ((fig|525362.3.peg.222) or (fig|525362.3.peg.1199) or (fig|525362.3.peg.638) or (fig|525362.3.peg.434) or (fig|525362.3.peg.627) or (fig|525362.3.peg.432) or (fig|525362.3.peg.1097))

253. phosphate transporting ATPase
   H2O [cytosol_0] + ATP [cytosol_0] + Phosphate [extracellular_0] ⇌ ADP [cytosol_0] + 2 Phosphate [cytosol_0] + H [cytosol_0]
   Genes: ((fig|525362.3.peg.404) or (fig|525362.3.peg.1964) or (fig|525362.3.peg.1963) or (fig|525362.3.peg.403)) and ((fig|525362.3.peg.1961) or (fig|525362.3.peg.406)) and ((fig|525362.3.peg.405) or (fig|525362.3.peg.1962)) and ((fig|525362.3.peg.407) or (fig|525362.3.peg.745) or (fig|525362.3.peg.1960))

254. nonpolar amino acid transporting ATPase
   H2O [cytosol_0] + ATP [cytosol_0] + L Methionine [extracellular_0] → ADP [cytosol_0] + Phosphate [cytosol_0] + L Methionine [cytosol_0] + H [cytosol_0]
   Genes: ((fig|525362.3.peg.173) or (fig|525362.3.peg.107)) and ((fig|525362.3.peg.108) or (fig|525362.3.peg.171)) and unknown gene

255. cytochrome oxidase bo3 ubiquinol 8 25 protons
   0.5 O2 [cytosol_0] + 2.5 H [cytosol_0] + Ubiquinol 8 [cytosol_0] → H2O [cytosol_0] + 2.5 H [extracellular_0] + Ubiquinone 8 [cytosol_0]
   Genes: unknown genes and (fig|525362.3.peg.1979)

256. zinc transport via ABC system
   H2O [cytosol_0] + ATP [cytosol_0] + Zn2 [extracellular_0] → ADP [cytosol_0] + Phosphate [cytosol_0] + Zn2 [cytosol_0] + H [cytosol_0]
   Genes: (fig|525362.3.peg.333) and unknown genes

257. oligopeptide transporting ATPase
   H2O [cytosol_0] + ATP [cytosol_0] + ala L asp L [extracellular_0] → ADP [cytosol_0] + Phosphate [cytosol_0] + H [cytosol_0] + ala L asp L [cytosol_0]
   Genes: ((fig|525362.3.peg.642) or (fig|525362.3.peg.225)) or ((fig|525362.3.peg.640) or (fig|525362.3.peg.223)) or ((fig|525362.3.peg.226) or (fig|525362.3.peg.641)) or ((fig|525362.3.peg.222) or (fig|525362.3.peg.1199) or (fig|525362.3.peg.638) or (fig|525362.3.peg.434) or (fig|525362.3.peg.627) or (fig|525362.3.peg.432) or (fig|525362.3.peg.1097))

258. TRANS RXNBWI 115637cemaizeexpILE
   H [extracellular_0] + L Isoleucine [extracellular_0] ⇌ H [cytosol_0] + L Isoleucine [cytosol_0]
   Genes: fig|525362.3.peg.139

259. Gly Phe ABC transporters
   H2O [cytosol_0] + ATP [cytosol_0] + Gly Phe [extracellular_0] → ADP [cytosol_0] + Phosphate [cytosol_0] + H [cytosol_0] + Gly Phe [cytosol_0]
   Genes: ((fig|525362.3.peg.642) or (fig|525362.3.peg.225)) or ((fig|525362.3.peg.640) or (fig|525362.3.peg.223)) or ((fig|525362.3.peg.226) or (fig|525362.3.peg.641)) or ((fig|525362.3.peg.222) or (fig|525362.3.peg.1199) or (fig|525362.3.peg.638) or (fig|525362.3.peg.434) or (fig|525362.3.peg.627) or (fig|525362.3.peg.432) or (fig|525362.3.peg.1097))

260. D serine transport via proton symport
   H [extracellular_0] + D Serine [extracellular_0] ⇌ H [cytosol_0] + D Serine [cytosol_0]
   Genes: (fig|525362.3.peg.11) or (fig|525362.3.peg.1098) or (fig|525362.3.peg.1214) or (fig|525362.3.peg.144)

261. TRANS RXNBWI 115637cemaizeexpSER
   L Serine [extracellular_0] + H [extracellular_0] ⇌ L Serine [cytosol_0] + H [cytosol_0]
   Genes: (fig|525362.3.peg.11) or (fig|525362.3.peg.1098) or (fig|525362.3.peg.1214) or (fig|525362.3.peg.144)

262. D methionine transport via ABC system
   H2O [cytosol_0] + ATP [cytosol_0] + D Methionine [extracellular_0] → ADP [cytosol_0] + Phosphate [cytosol_0] + H [cytosol_0] + D Methionine [cytosol_0]
   Genes: ((fig|525362.3.peg.173) or (fig|525362.3.peg.107)) and ((fig|525362.3.peg.108) or (fig|525362.3.peg.171)) and unknown gene

263. Gly Cys ABC transporters
   H2O [cytosol_0] + ATP [cytosol_0] + Gly Cys [extracellular_0] → ADP [cytosol_0] + Phosphate [cytosol_0] + H [cytosol_0] + Gly Cys [cytosol_0]
   Genes: ((fig|525362.3.peg.642) or (fig|525362.3.peg.225)) or ((fig|525362.3.peg.640) or (fig|525362.3.peg.223)) or ((fig|525362.3.peg.226) or (fig|525362.3.peg.641)) or ((fig|525362.3.peg.222) or (fig|525362.3.peg.1199) or (fig|525362.3.peg.638) or (fig|525362.3.peg.434) or (fig|525362.3.peg.627) or (fig|525362.3.peg.432) or (fig|525362.3.peg.1097))

264. TRANS RXN 206ce
   H [extracellular_0] + XAN [extracellular_0] ⇌ H [cytosol_0] + XAN [cytosol_0]
   Genes: fig|525362.3.peg.1564

265. NADH dehydrogenase ubiquinone 8 35 protons
   NADH [cytosol_0] + 4.5 H [cytosol_0] + Ubiquinone 8 [cytosol_0] ⇌ NAD [cytosol_0] + 3.5 H [extracellular_0] + Ubiquinol 8 [cytosol_0]
   Genes: unknown genes and (fig|525362.3.peg.1614) and unknown genes

266. oligopeptide transporting ATPase
   H2O [cytosol_0] + ATP [cytosol_0] + Gly Gln [extracellular_0] → ADP [cytosol_0] + Phosphate [cytosol_0] + H [cytosol_0] + Gly Gln [cytosol_0]
   Genes: ((fig|525362.3.peg.642) or (fig|525362.3.peg.225)) or ((fig|525362.3.peg.640) or (fig|525362.3.peg.223)) or ((fig|525362.3.peg.226) or (fig|525362.3.peg.641)) or ((fig|525362.3.peg.222) or (fig|525362.3.peg.1199) or (fig|525362.3.peg.638) or (fig|525362.3.peg.434) or (fig|525362.3.peg.627) or (fig|525362.3.peg.432) or (fig|525362.3.peg.1097))

267. riboflavin transport in via proton symport
   H [extracellular_0] + Riboflavin [extracellular_0] ⇌ H [cytosol_0] + Riboflavin [cytosol_0]
   Genes: fig|525362.3.peg.1534

268. L arabinose transport via ABC system
   H2O [cytosol_0] + ATP [cytosol_0] + L Arabinose [extracellular_0] → ADP [cytosol_0] + Phosphate [cytosol_0] + H [cytosol_0] + L Arabinose [cytosol_0]
   Genes: fig|525362.3.peg.315

269. ATP phosphohydrolase disaccharide importing
   H2O [cytosol_0] + ATP [cytosol_0] + Amylotriose [extracellular_0] → ADP [cytosol_0] + Phosphate [cytosol_0] + H [cytosol_0] + Amylotriose [cytosol_0]
   Genes: (fig|525362.3.peg.352) and (fig|525362.3.peg.353) and unknown gene and (fig|525362.3.peg.351)

270. D alanine transport via proton symport
   H [extracellular_0] + D Alanine [extracellular_0] ⇌ H [cytosol_0] + D Alanine [cytosol_0]
   Genes: ((fig|525362.3.peg.11) or (fig|525362.3.peg.1098) or (fig|525362.3.peg.1214) or (fig|525362.3.peg.144)) or (((fig|525362.3.peg.11) or (fig|525362.3.peg.1098) or (fig|525362.3.peg.1214) or (fig|525362.3.peg.144)) and unknown gene)

271. Mg2 importing ATPase
   H2O [cytosol_0] + ATP [cytosol_0] + Mg [extracellular_0] → ADP [cytosol_0] + Phosphate [cytosol_0] + H [cytosol_0] + Mg [cytosol_0]
   Genes: unknown gene

272. F1 ATPase
   ADP [cytosol_0] + Phosphate [cytosol_0] + 4 H [extracellular_0] ⇌ H2O [cytosol_0] + ATP [cytosol_0] + 3 H [cytosol_0]
   Genes: unknown genes and (fig|525362.3.peg.1363) and unknown gene and (fig|525362.3.peg.1366) and (fig|525362.3.peg.1365) and (fig|525362.3.peg.1364) and unknown gene and (fig|525362.3.peg.1367)

273. TRANS RXNAVI 26732cebrachyexpCPD 3609
   H2O [cytosol_0] + ATP [cytosol_0] + Maltose [extracellular_0] → ADP [cytosol_0] + Phosphate [cytosol_0] + H [cytosol_0] + Maltose [cytosol_0]
   Genes: (fig|525362.3.peg.315) or ((fig|525362.3.peg.352) and (fig|525362.3.peg.353) and (fig|525362.3.peg.351))

274. ATP phosphohydrolase polar amino acid importing
   H2O [cytosol_0] + ATP [cytosol_0] + L Glutamate [extracellular_0] → ADP [cytosol_0] + Phosphate [cytosol_0] + L Glutamate [cytosol_0] + H [cytosol_0]
   Genes: fig|525362.3.peg.192

275. TRANS RXN 58cp
   L Lysine [extracellular_0] + H [extracellular_0] ⇌ L Lysine [cytosol_0] + H [cytosol_0]
   Genes: fig|525362.3.peg.703

276. Gly Try ABC transporters
   H2O [cytosol_0] + ATP [cytosol_0] + Gly Tyr [extracellular_0] → ADP [cytosol_0] + Phosphate [cytosol_0] + H [cytosol_0] + Gly Tyr [cytosol_0]
   Genes: ((fig|525362.3.peg.642) or (fig|525362.3.peg.225)) or ((fig|525362.3.peg.640) or (fig|525362.3.peg.223)) or ((fig|525362.3.peg.226) or (fig|525362.3.peg.641)) or ((fig|525362.3.peg.222) or (fig|525362.3.peg.1199) or (fig|525362.3.peg.638) or (fig|525362.3.peg.434) or (fig|525362.3.peg.627) or (fig|525362.3.peg.432) or (fig|525362.3.peg.1097))

277. ATP phosphohydrolase ferric ion transporting
   H2O [cytosol_0] + ATP [cytosol_0] + fe3 [extracellular_0] → ADP [cytosol_0] + Phosphate [cytosol_0] + H [cytosol_0] + fe3 [cytosol_0]
   Genes: unknown gene

278. Glycine betaine transport via proton symport reversible
   H [extracellular_0] + BET [extracellular_0] ⇌ H [cytosol_0] + BET [cytosol_0]
   Genes: fig|525362.3.peg.43

279. manganese transport in via proton symport
   Mn2 [extracellular_0] + H [extracellular_0] → Mn2 [cytosol_0] + H [cytosol_0]
   Genes: fig|525362.3.peg.1535

280. L methionine S oxide transport via ABC system
   H2O [cytosol_0] + ATP [cytosol_0] + L Methionine S oxide [extracellular_0] → ADP [cytosol_0] + Phosphate [cytosol_0] + H [cytosol_0] + L Methionine S oxide [cytosol_0]
   Genes: ((fig|525362.3.peg.173) or (fig|525362.3.peg.107)) and ((fig|525362.3.peg.108) or (fig|525362.3.peg.171)) and unknown gene

281. Mercury Hg2 ABC transporter periplasm
   H2O [cytosol_0] + ATP [cytosol_0] + Hg2 [cytosol_0] → ADP [cytosol_0] + Phosphate [cytosol_0] + H [cytosol_0] + Hg2 [extracellular_0]
   Genes: (fig|525362.3.peg.712) or (fig|525362.3.peg.580) or (fig|525362.3.peg.1896)

282. oligopeptide transporting ATPase
   H2O [cytosol_0] + ATP [cytosol_0] + Ala Leu [extracellular_0] → ADP [cytosol_0] + Phosphate [cytosol_0] + H [cytosol_0] + Ala Leu [cytosol_0]
   Genes: ((fig|525362.3.peg.642) or (fig|525362.3.peg.225)) or ((fig|525362.3.peg.640) or (fig|525362.3.peg.223)) or ((fig|525362.3.peg.226) or (fig|525362.3.peg.641)) or ((fig|525362.3.peg.222) or (fig|525362.3.peg.1199) or (fig|525362.3.peg.638) or (fig|525362.3.peg.434) or (fig|525362.3.peg.627) or (fig|525362.3.peg.432) or (fig|525362.3.peg.1097))

283. oligopeptide transporting ATPase
   H2O [cytosol_0] + ATP [cytosol_0] + gly asp L [extracellular_0] → ADP [cytosol_0] + Phosphate [cytosol_0] + H [cytosol_0] + gly asp L [cytosol_0]
   Genes: ((fig|525362.3.peg.642) or (fig|525362.3.peg.225)) or ((fig|525362.3.peg.640) or (fig|525362.3.peg.223)) or ((fig|525362.3.peg.226) or (fig|525362.3.peg.641)) or ((fig|525362.3.peg.222) or (fig|525362.3.peg.1199) or (fig|525362.3.peg.638) or (fig|525362.3.peg.434) or (fig|525362.3.peg.627) or (fig|525362.3.peg.432) or (fig|525362.3.peg.1097))

284. TRANS RXNBWI 115572cemaizeexpHYPOXANTHINE
   H [extracellular_0] + HYXN [extracellular_0] ⇌ H [cytosol_0] + HYXN [cytosol_0]
   Genes: fig|525362.3.peg.461

285. Dipeptide transport via ABC system gly pro L
   H2O [cytosol_0] + ATP [cytosol_0] + gly pro L [extracellular_0] → ADP [cytosol_0] + Phosphate [cytosol_0] + H [cytosol_0] + gly pro L [cytosol_0]
   Genes: ((fig|525362.3.peg.642) or (fig|525362.3.peg.225)) or ((fig|525362.3.peg.640) or (fig|525362.3.peg.223)) or ((fig|525362.3.peg.226) or (fig|525362.3.peg.641)) or ((fig|525362.3.peg.222) or (fig|525362.3.peg.1199) or (fig|525362.3.peg.638) or (fig|525362.3.peg.434) or (fig|525362.3.peg.627) or (fig|525362.3.peg.432) or (fig|525362.3.peg.1097))

286. maltohexaose transport via ABC system periplasm
   H2O [cytosol_0] + ATP [cytosol_0] + Maltohexaose [extracellular_0] → ADP [cytosol_0] + Phosphate [cytosol_0] + H [cytosol_0] + Maltohexaose [cytosol_0]
   Genes: (fig|525362.3.peg.352) or (fig|525362.3.peg.351) or (fig|525362.3.peg.353)

287. Gly Leu ABC transporters
   H2O [cytosol_0] + ATP [cytosol_0] + Gly Leu [extracellular_0] → ADP [cytosol_0] + Phosphate [cytosol_0] + H [cytosol_0] + Gly Leu [cytosol_0]
   Genes: ((fig|525362.3.peg.642) or (fig|525362.3.peg.225)) or ((fig|525362.3.peg.640) or (fig|525362.3.peg.223)) or ((fig|525362.3.peg.226) or (fig|525362.3.peg.641)) or ((fig|525362.3.peg.222) or (fig|525362.3.peg.1199) or (fig|525362.3.peg.638) or (fig|525362.3.peg.434) or (fig|525362.3.peg.627) or (fig|525362.3.peg.432) or (fig|525362.3.peg.1097))

288. nonpolar amino acid transporting ATPase
   H2O [cytosol_0] + ATP [cytosol_0] + L Isoleucine [extracellular_0] → ADP [cytosol_0] + Phosphate [cytosol_0] + H [cytosol_0] + L Isoleucine [cytosol_0]
   Genes: (fig|525362.3.peg.157) or ((fig|525362.3.peg.849) or (fig|525362.3.peg.161)) or (fig|525362.3.peg.159) or (fig|525362.3.peg.158) or (fig|525362.3.peg.160)

289. Biotin ABC transporter
   H2O [cytosol_0] + ATP [cytosol_0] + BIOT [extracellular_0] → ADP [cytosol_0] + Phosphate [cytosol_0] + H [cytosol_0] + BIOT [cytosol_0]
   Genes: fig|525362.3.peg.1663

290. TRANS RXNAVI 26568ce
   O2 [extracellular_0] ⇌ O2 [cytosol_0]
   Genes: unknown gene

291. Dipeptide transport via ABC system gly glu
   H2O [cytosol_0] + ATP [cytosol_0] + gly glu L [extracellular_0] → ADP [cytosol_0] + Phosphate [cytosol_0] + H [cytosol_0] + gly glu L [cytosol_0]
   Genes: ((fig|525362.3.peg.642) or (fig|525362.3.peg.225)) or ((fig|525362.3.peg.640) or (fig|525362.3.peg.223)) or ((fig|525362.3.peg.226) or (fig|525362.3.peg.641)) or ((fig|525362.3.peg.222) or (fig|525362.3.peg.1199) or (fig|525362.3.peg.638) or (fig|525362.3.peg.434) or (fig|525362.3.peg.627) or (fig|525362.3.peg.432) or (fig|525362.3.peg.1097))

292. TRANS RXNBWI 115637cemaizeexpVAL
   H [extracellular_0] + L Valine [extracellular_0] ⇌ H [cytosol_0] + L Valine [cytosol_0]
   Genes: fig|525362.3.peg.139

293. oligopeptide transporting ATPase
   H2O [cytosol_0] + ATP [cytosol_0] + Ala Gln [extracellular_0] → ADP [cytosol_0] + Phosphate [cytosol_0] + H [cytosol_0] + Ala Gln [cytosol_0]
   Genes: ((fig|525362.3.peg.642) or (fig|525362.3.peg.225)) or ((fig|525362.3.peg.640) or (fig|525362.3.peg.223)) or ((fig|525362.3.peg.226) or (fig|525362.3.peg.641)) or ((fig|525362.3.peg.222) or (fig|525362.3.peg.1199) or (fig|525362.3.peg.638) or (fig|525362.3.peg.434) or (fig|525362.3.peg.627) or (fig|525362.3.peg.432) or (fig|525362.3.peg.1097))

294. ATP phosphohydrolase polar amino acid importing
   H2O [cytosol_0] + ATP [cytosol_0] + L Glutamine [extracellular_0] → ADP [cytosol_0] + Phosphate [cytosol_0] + L Glutamine [cytosol_0] + H [cytosol_0]
   Genes: unknown genes and (fig|525362.3.peg.1343)

295. Dipeptide transport via ABC system met ala
   H2O [cytosol_0] + ATP [cytosol_0] + met L ala L [extracellular_0] → ADP [cytosol_0] + Phosphate [cytosol_0] + H [cytosol_0] + met L ala L [cytosol_0]
   Genes: ((fig|525362.3.peg.642) or (fig|525362.3.peg.225)) or ((fig|525362.3.peg.640) or (fig|525362.3.peg.223)) or ((fig|525362.3.peg.226) or (fig|525362.3.peg.641)) or ((fig|525362.3.peg.222) or (fig|525362.3.peg.1199) or (fig|525362.3.peg.638) or (fig|525362.3.peg.434) or (fig|525362.3.peg.627) or (fig|525362.3.peg.432) or (fig|525362.3.peg.1097))

296. nonpolar amino acid transporting ATPase
   H2O [cytosol_0] + ATP [cytosol_0] + L Valine [extracellular_0] → ADP [cytosol_0] + Phosphate [cytosol_0] + H [cytosol_0] + L Valine [cytosol_0]
   Genes: (fig|525362.3.peg.157) or ((fig|525362.3.peg.849) or (fig|525362.3.peg.161)) or (fig|525362.3.peg.159) or (fig|525362.3.peg.158) or (fig|525362.3.peg.160)

297. Dipeptide transport via ABC system gly asn
   H2O [cytosol_0] + ATP [cytosol_0] + gly asn L [extracellular_0] → ADP [cytosol_0] + Phosphate [cytosol_0] + H [cytosol_0] + gly asn L [cytosol_0]
   Genes: ((fig|525362.3.peg.642) or (fig|525362.3.peg.225)) or ((fig|525362.3.peg.640) or (fig|525362.3.peg.223)) or ((fig|525362.3.peg.226) or (fig|525362.3.peg.641)) or ((fig|525362.3.peg.222) or (fig|525362.3.peg.1199) or (fig|525362.3.peg.638) or (fig|525362.3.peg.434) or (fig|525362.3.peg.627) or (fig|525362.3.peg.432) or (fig|525362.3.peg.1097))

298. oligopeptide transporting ATPase
   H2O [cytosol_0] + ATP [cytosol_0] + Ala His [extracellular_0] → ADP [cytosol_0] + Phosphate [cytosol_0] + H [cytosol_0] + Ala His [cytosol_0]
   Genes: ((fig|525362.3.peg.642) or (fig|525362.3.peg.225)) or ((fig|525362.3.peg.640) or (fig|525362.3.peg.223)) or ((fig|525362.3.peg.226) or (fig|525362.3.peg.641)) or ((fig|525362.3.peg.222) or (fig|525362.3.peg.1199) or (fig|525362.3.peg.638) or (fig|525362.3.peg.434) or (fig|525362.3.peg.627) or (fig|525362.3.peg.432) or (fig|525362.3.peg.1097))

299. thiamine transport via ABC system
   H2O [cytosol_0] + ATP [cytosol_0] + Thiamin [extracellular_0] → ADP [cytosol_0] + Phosphate [cytosol_0] + H [cytosol_0] + Thiamin [cytosol_0]
   Genes: (fig|525362.3.peg.202) and (fig|525362.3.peg.203) and unknown gene

300. CO2 transporter via diffusion
   CO2 [extracellular_0] ⇌ CO2 [cytosol_0]
   Genes: unknown gene

301. D Glucose ABC transport
   H2O [cytosol_0] + ATP [cytosol_0] + D Glucose [extracellular_0] → ADP [cytosol_0] + Phosphate [cytosol_0] + D Glucose [cytosol_0] + H [cytosol_0]
   Genes: fig|525362.3.peg.315

302. cobalt Co2 transport via diffusion extracellular to periplasm
   Co2 [extracellular_0] → Co2 [cytosol_0]
   Genes: unknown gene

303. sulfate transport in via proton symport
   Sulfate [extracellular_0] + H [extracellular_0] → Sulfate [cytosol_0] + H [cytosol_0]
   Genes: unknown gene

304. Trimetaphosphate transport in via proton symport
   H [extracellular_0] + Thiamine phosphate [extracellular_0] → H [cytosol_0] + Thiamine phosphate [cytosol_0]
   Genes: unknown gene

305. folate transport via proton simport
   H [extracellular_0] + Folate [extracellular_0] → H [cytosol_0] + Folate [cytosol_0]
   Genes: unknown gene

306. h2s transport periplasm
   H2S [extracellular_0] → H2S [cytosol_0]
   Genes: unknown gene

307. Heme transport via ABC system
   H2O [cytosol_0] + ATP [cytosol_0] + Heme [extracellular_0] → ADP [cytosol_0] + Phosphate [cytosol_0] + Heme [cytosol_0] + H [cytosol_0]
   Genes: unknown gene

308. TRANS RXNBWI 115637cemaizeexpPHE
   L Phenylalanine [extracellular_0] + H [extracellular_0] → L Phenylalanine [cytosol_0] + H [cytosol_0]
   Genes: unknown gene

309. chloride Cl 1 transport via diffusion extracellular to periplasm
   Cl [extracellular_0] → Cl [cytosol_0]
   Genes: unknown gene

310. Pantothenate reversible transport via proton symport
   H [extracellular_0] + PAN [extracellular_0] → H [cytosol_0] + PAN [cytosol_0]
   Genes: unknown gene

311. calcium transport inout via proton antiporter
   Ca2 [extracellular_0] + H [cytosol_0] → Ca2 [cytosol_0] + H [extracellular_0]
   Genes: unknown gene

312. EX Glycine
   Glycine [extracellular_0] ⇌ Glycine [compartment u]

313. EX H
   H [extracellular_0] ⇌ H+ [compartment u]

314. EX ARSENOBETAINE
   ARSENOBETAINE [extracellular_0] ⇌ ARSENOBETAINE [compartment u]

315. EX Salicin
   Salicin [extracellular_0] ⇌ Salicin [compartment u]

316. EX GLUM
   GLUM [extracellular_0] ⇌ GLUM [compartment u]

317. EX D Fructose
   D Fructose [extracellular_0] ⇌ D-Fructose [compartment u]

318. EX H2O
   H2O [extracellular_0] ⇌ H2O [compartment u]

319. EX D Mannitol
   D Mannitol [extracellular_0] ⇌ D-Mannitol [compartment u]

320. EX NH3
   NH3 [extracellular_0] ⇌ NH3 [compartment u]

321. EX Phosphate
   Phosphate [extracellular_0] ⇌ Phosphate [compartment u]

322. EX Sucrose
   Sucrose [extracellular_0] ⇌ Sucrose [compartment u]

323. EX Dulcose
   Dulcose [extracellular_0] ⇌ Dulcose [compartment u]

324. EX D Serine
   D Serine [extracellular_0] ⇌ D-Serine [compartment u]

325. EX L Serine
   L Serine [extracellular_0] ⇌ L-Serine [compartment u]

326. EX N Acetyl D glucosamine
   N Acetyl D glucosamine [extracellular_0] ⇌ N-Acetyl-D-glucosamine [compartment u]

327. EX Ursin
   Ursin [extracellular_0] ⇌ Ursin [compartment u]

328. EX Sorbitol
   Sorbitol [extracellular_0] ⇌ Sorbitol [compartment u]

329. EX D Alanine
   D Alanine [extracellular_0] ⇌ D-Alanine [compartment u]

330. EX Mg
   Mg [extracellular_0] ⇌ Mg [compartment u]

331. EX Mg
   Mg [extracellular_0] ⇌ Mg [compartment u]

332. EX D Mannose
   D Mannose [extracellular_0] ⇌ D-Mannose [compartment u]

333. EX L Glutamate
   L Glutamate [extracellular_0] ⇌ L-Glutamate [compartment u]

334. EX BET
   BET [extracellular_0] ⇌ BET [compartment u]

335. EX TRHL
   TRHL [extracellular_0] ⇌ TRHL [compartment u]

336. EX HYXN
   HYXN [extracellular_0] ⇌ HYXN [compartment u]

337. EX O2
   O2 [extracellular_0] ⇌ O2 [compartment u]

338. EX Thiamin
   Thiamin [extracellular_0] ⇌ Thiamin [compartment u]

339. EX CELB
   CELB [extracellular_0] ⇌ CELB [compartment u]

340. EX CO2
   CO2 [extracellular_0] ⇌ CO2 [compartment u]

341. EX L Phenylalanine
   L Phenylalanine [extracellular_0] ⇌ L-Phenylalanine [compartment u]

342. Copper transport via ABC system
   H2O [cytosol_0] + ATP [cytosol_0] + Cu2 [extracellular_0] → ADP [cytosol_0] + Phosphate [cytosol_0] + Cu2 [cytosol_0] + H [cytosol_0]
   Genes: (fig|1297617.3.peg.2967) or (fig|1297617.3.peg.162)

343. Copper transporting ATPase
   H2O [cytosol_0] + ATP [cytosol_0] + Cu2 [cytosol_0] → ADP [cytosol_0] + Phosphate [cytosol_0] + Cu2 [extracellular_0] + H [cytosol_0]
   Genes: (fig|1297617.3.peg.2967) or (fig|1297617.3.peg.162)

344. EX Cu2
   Cu2 [extracellular_0] ⇌ Cu2+ [compartment u]

345. EX Cu2
   Cu2 [extracellular_0] ⇌ Cu2+ [compartment u]

346. Mg2 importing ATPase
   H2O [cytosol_0] + ATP [cytosol_0] + Mg [extracellular_0] → ADP [cytosol_0] + Phosphate [cytosol_0] + H [cytosol_0] + Mg [cytosol_0]
   Genes: unknown gene

347. TRANS RXN 141ce
   Mg [cytosol_0] ⇌ Mg [extracellular_0]
   Genes: fig|1297617.3.peg.48

348. Copper transport via ABC system
   H2O [cytosol_0] + ATP [cytosol_0] + Cu2 [extracellular_0] → ADP [cytosol_0] + Phosphate [cytosol_0] + Cu2 [cytosol_0] + H [cytosol_0]
   Genes: (fig|525362.3.peg.712) or (fig|525362.3.peg.580) or (fig|525362.3.peg.1896)

349. Copper transporting ATPase
   H2O [cytosol_0] + ATP [cytosol_0] + Cu2 [cytosol_0] → ADP [cytosol_0] + Phosphate [cytosol_0] + Cu2 [extracellular_0] + H [cytosol_0]
   Genes: (fig|525362.3.peg.712) or (fig|525362.3.peg.580) or (fig|525362.3.peg.1896)

350. TRANS RXNBWI 115525cemaizeexpK
   H [extracellular_0] + K [cytosol_0] ⇌ H [cytosol_0] + K [extracellular_0]
   Genes: ((fig|525362.3.peg.662) or (fig|525362.3.peg.1227) or (fig|525362.3.peg.1228)) or ((fig|525362.3.peg.1226) or (fig|525362.3.peg.1129))

351. TRANS RXN 187ce
   K [extracellular_0] ⇌ K [cytosol_0]
   Genes: fig|525362.3.peg.365

352. EX K
   K [extracellular_0] ⇌ K+ [compartment u]

Subsystem: Transport